A KEGG organism pathway
Organism: Salmonella enterica subsp. enterica serovar Enteritidis EC20090531 (Prokaryotes > Bacteria > Enterobacteria > Salmonella) (part 1 of 2)
Derived from the reference map by orthology, which does not show that the pathway is active here.

[Reaction sequence 1]
1. beta-D-Glucose 6-phosphate <=> D-Glucono-1,5-lactone 6-phosphate. beta-D-Glucose 6-phosphate + NADP+ <=> D-Glucono-1,5-lactone 6-phosphate + NADPH + H+ (R02736, EC 1.1.1.363, 1.1.1.49). Catalysed by glucose-6-phosphate 1-dehydrogenase: AU40_06490. Alternatively: beta-D-Glucose 6-phosphate + NAD+ <=> D-Glucono-1,5-lactone 6-phosphate + NADH + H+ (R10907, EC 1.1.1.363). Catalysed by glucose-6-phosphate 1-dehydrogenase: AU40_06490.
2. D-Glucono-1,5-lactone 6-phosphate <=> 6-Phospho-D-gluconate. D-Glucono-1,5-lactone 6-phosphate + H2O <=> 6-Phospho-D-gluconate (R02035, EC 3.1.1.31). Catalysed by 6-phosphogluconolactonase: AU40_04200.
3. 6-Phospho-D-gluconate <=> D-Ribulose 5-phosphate. 6-Phospho-D-gluconate + NADP+ <=> D-Ribulose 5-phosphate + CO2 + NADPH + H+ (R01528, EC 1.1.1.44). Catalysed by 6-phosphogluconate dehydrogenase: AU40_11760. Alternatively: 6-Phospho-D-gluconate + NAD+ <=> D-Ribulose 5-phosphate + CO2 + NADH + H+ (R10221, EC 1.1.1.343). Catalysed by 6-phosphogluconate dehydrogenase: AU40_11760.
4. D-Ribulose 5-phosphate <=> D-Xylulose 5-phosphate (R01529, EC 5.1.3.1). Catalysed by ribulose-phosphate 3-epimerase: AU40_19030, AU40_22345.
5. From the product of step 3: D-Ribulose 5-phosphate <=> D-Ribose 5-phosphate. D-Ribose 5-phosphate <=> D-Ribulose 5-phosphate (R01056, EC 5.3.1.6). Catalysed by ribose 5-phosphate isomerase A: AU40_16650.
6. D-Ribose 5-phosphate + D-Xylulose 5-phosphate <=> Sedoheptulose 7-phosphate + D-Glyceraldehyde 3-phosphate. Sedoheptulose 7-phosphate + D-Glyceraldehyde 3-phosphate <=> D-Ribose 5-phosphate + D-Xylulose 5-phosphate (R01641, EC 2.2.1.1). Catalysed by transketolase: AU40_13160, AU40_13165, AU40_13960, AU40_16730.
7. Sedoheptulose 7-phosphate + D-Glyceraldehyde 3-phosphate <=> D-Erythrose 4-phosphate + D-Fructose 6-phosphate (R08575, EC 2.2.1.2). Catalysed by transaldolase: AU40_00025, AU40_13955.
8. D-Erythrose 4-phosphate + D-Xylulose 5-phosphate <=> D-Fructose 6-phosphate + D-Glyceraldehyde 3-phosphate. D-Fructose 6-phosphate + D-Glyceraldehyde 3-phosphate <=> D-Erythrose 4-phosphate + D-Xylulose 5-phosphate (R01067, EC 2.2.1.1). Catalysed by transketolase: AU40_13160, AU40_13165, AU40_13960, AU40_16730.
9. D-Fructose 6-phosphate <=> alpha-D-Glucose 6-phosphate. alpha-D-Glucose 6-phosphate <=> D-Fructose 6-phosphate (R13199, EC 5.3.1.9). Catalysed by glucose-6-phosphate isomerase: pgi (AU40_23075).
10. alpha-D-Glucose 6-phosphate <=> beta-D-Glucose 6-phosphate (R02739, EC 5.1.3.15, 5.3.1.9). Catalysed by glucose-6-phosphate 1-epimerase: AU40_10200; glucose-6-phosphate isomerase: pgi.

[Reaction sequence 2]
1. L-Lysine <=> Cadaverine. L-Lysine <=> Cadaverine + CO2 (R00462, EC 4.1.1.18). Catalysed by lysine decarboxylase: AU40_01360, AU40_14470.
2. Cadaverine <=> 5-Aminopentanal. Cadaverine + 2-Oxoglutarate <=> 5-Aminopentanal + L-Glutamate (R12214, EC 2.6.1.82). Catalysed by putrescine aminotransferase: AU40_17555.
3. 5-Aminopentanal <=> 5-Aminopentanoate. 5-Aminopentanal + NAD+ + H2O <=> 5-Aminopentanoate + NADH + H+ (R12215, EC 1.2.1.19). Catalysed by aminobutyraldehyde dehydrogenase: AU40_08455.
4. 5-Aminopentanoate <=> 5-Oxopentanoate. 5-Aminopentanoate + 2-Oxoglutarate <=> 5-Oxopentanoate + L-Glutamate (R02274, EC 2.6.1.48). Catalysed by 4-aminobutyrate aminotransferase / (S)-3-amino-2-methylpropionate transaminase / 5-aminovalerate transaminase: AU40_15065.
5. 5-Oxopentanoate <=> Glutarate. 5-Oxopentanoate + NAD+ + H2O <=> Glutarate + NADH + H+ (R02401, EC 1.2.1.20). Catalysed by succinate-semialdehyde dehydrogenase / glutarate-semialdehyde dehydrogenase: gabD (AU40_15060), AU40_24715.
6. Glutarate + 2-Oxoglutarate <=> (S)-2-Hydroxyglutarate + Succinate. Glutarate + 2-Oxoglutarate + Oxygen <=> (S)-2-Hydroxyglutarate + Succinate + CO2 (R12216, EC 1.14.11.64). Catalysed by glutarate dioxygenase: AU40_15050.
7. (S)-2-Hydroxyglutarate <=> 2-Oxoglutarate. (S)-2-Hydroxyglutarate + Quinone <=> 2-Oxoglutarate + Hydroquinone (R12217, EC 1.1.5.13). Catalysed by (S)-2-hydroxyglutarate dehydrogenase: AU40_15055.

[Reaction sequence 3]
1. 3,4-Dihydroxyphenylacetate <=> 2-Hydroxy-5-carboxymethylmuconate semialdehyde. 3,4-Dihydroxyphenylacetate + Oxygen <=> 2-Hydroxy-5-carboxymethylmuconate semialdehyde (R03303, EC 1.13.11.15). Catalysed by 3,4-dihydroxyphenylacetate 2,3-dioxygenase: AU40_05595.
2. 2-Hydroxy-5-carboxymethylmuconate semialdehyde <=> 5-Carboxymethyl-2-hydroxymuconate. 2-Hydroxy-5-carboxymethylmuconate semialdehyde + NAD+ + H2O <=> 5-Carboxymethyl-2-hydroxymuconate + NADH + H+ (R04418, EC 1.2.1.60). Catalysed by 5-carboxymethyl-2-hydroxymuconic-semialdehyde dehydrogenase: AU40_05590.
3. 5-Carboxymethyl-2-hydroxymuconate <=> 5-Carboxy-2-oxohept-3-enedioate (R04379, EC 5.3.3.10). Catalysed by 5-carboxymethyl-2-hydroxymuconate isomerase: AU40_05600.
4. 5-Carboxy-2-oxohept-3-enedioate <=> 2-Hydroxyhepta-2,4-dienedioate. 5-Carboxy-2-oxohept-3-enedioate <=> 2-Hydroxyhepta-2,4-dienedioate + CO2 (R04380, EC 4.1.1.68). Catalysed by 5-oxopent-3-ene-1,2,5-tricarboxylate decarboxylase / 2-hydroxyhepta-2,4-diene-1,7-dioate isomerase: AU40_05585.
5. 2-Hydroxyhepta-2,4-dienedioate <=> 2-Oxohept-3-enedioate. 2-Oxohept-3-enedioate <=> 2-Hydroxyhepta-2,4-dienedioate (R04134, EC 5.3.3.-). Catalysed by 5-oxopent-3-ene-1,2,5-tricarboxylate decarboxylase / 2-hydroxyhepta-2,4-diene-1,7-dioate isomerase: AU40_05585.

[Reaction sequence 4]
1. Ascorbate <=> L-Ascorbate 6-phosphate. Protein N(pi)-phospho-L-histidine + Ascorbate <=> Protein histidine + L-Ascorbate 6-phosphate (R07671, EC 2.7.1.194). Catalysed by ascorbate PTS system EIIA or EIIAB component: AU40_13180, AU40_23985; ascorbate PTS system EIIB component: AU40_04785, AU40_13175, AU40_23980; ascorbate PTS system EIIC component: AU40_04780, AU40_13170, AU40_23975.
2. L-Ascorbate 6-phosphate <=> 3-Dehydro-L-gulonate 6-phosphate. L-Ascorbate 6-phosphate + H2O <=> 3-Dehydro-L-gulonate 6-phosphate (R07677, EC 3.1.1.-). Catalysed by L-ascorbate 6-phosphate lactonase: AU40_23970.
3. 3-Dehydro-L-gulonate 6-phosphate <=> L-Xylulose 5-phosphate. 3-Dehydro-L-gulonate 6-phosphate + H+ <=> L-Xylulose 5-phosphate + CO2 (R07125, EC 4.1.1.85). Catalysed by 3-dehydro-L-gulonate-6-phosphate decarboxylase: sgbH (AU40_20115), ulaD (AU40_23990).
4. L-Xylulose 5-phosphate <=> L-Ribulose 5-phosphate. L-Ribulose 5-phosphate <=> L-Xylulose 5-phosphate (R03244, EC 5.1.3.22). Catalysed by L-ribulose-5-phosphate 3-epimerase: AU40_20120, AU40_23995.
5. L-Ribulose 5-phosphate <=> D-Xylulose 5-phosphate (R05850, EC 5.1.3.4). Catalysed by L-ribulose-5-phosphate 4-epimerase: araD (AU40_00570), araD (AU40_20125), araD (AU40_24000).

[Reaction sequence 5 (genes listed for only part of it)]
1. Oxaloacetate + Propanoyl-CoA <=> 2-Methylcitrate. 2-Methylcitrate + CoA <=> Propanoyl-CoA + Oxaloacetate + H2O (R00931, EC 2.3.3.5). Catalysed by 2-methylcitrate synthase: AU40_01995.
2. 2-Methylcitrate <=> 2-Methyl-trans-aconitate. Reaction R11263. No gene is listed for this step.
3. 2-Methyl-trans-aconitate <=> (Z)-But-2-ene-1,2,3-tricarboxylate. Reaction R11264. No gene is listed for this step.
  Alternative to steps 2-3: 2-Methylcitrate <=> (Z)-But-2-ene-1,2,3-tricarboxylate. 2-Methylcitrate <=> (Z)-But-2-ene-1,2,3-tricarboxylate + H2O (R04424, EC 4.2.1.79). Catalysed by 2-methylcitrate dehydratase: prpD (AU40_02000).
4. (Z)-But-2-ene-1,2,3-tricarboxylate <=> (2S,3R)-3-Hydroxybutane-1,2,3-tricarboxylate. (2S,3R)-3-Hydroxybutane-1,2,3-tricarboxylate <=> (Z)-But-2-ene-1,2,3-tricarboxylate + H2O (R04425, EC 4.2.1.99). Catalysed by aconitate hydratase 2 / 2-methylisocitrate dehydratase: AU40_00950; aconitate hydratase A / 2-methylisocitrate dehydratase: AU40_07680.
5. (2S,3R)-3-Hydroxybutane-1,2,3-tricarboxylate <=> Succinate. (2S,3R)-3-Hydroxybutane-1,2,3-tricarboxylate <=> Pyruvate + Succinate (R00409, EC 4.1.3.30). Catalysed by isocitrate/methylisocitrate lyase: AU40_22960; methylisocitrate lyase: prpB (AU40_01990).
6. Succinate <=> Fumarate. Quinone + Succinate <=> Hydroquinone + Fumarate (R02164, EC 1.3.5.1). Catalysed by succinate dehydrogenase flavoprotein subunit: sdhA (AU40_03915); succinate dehydrogenase iron-sulfur subunit: sdhB (AU40_03920); succinate dehydrogenase cytochrome b subunit: sdhC (AU40_03905); succinate dehydrogenase membrane anchor subunit: sdhD (AU40_03910); succinate dehydrogenase flavoprotein subunit: AU40_23775; succinate dehydrogenase iron-sulfur subunit: AU40_23770; succinate dehydrogenase subunit C: AU40_23765; succinate dehydrogenase subunit D: AU40_23760.
7. Fumarate <=> (S)-Malate. (S)-Malate <=> Fumarate + H2O (R01082, EC 4.2.1.2). Catalysed by fumarate hydratase D: AU40_09580; fumarate hydratase, class I: AU40_09155, AU40_23535; fumarate hydratase subunit alpha: AU40_04080; fumarate hydratase subunit beta: AU40_04075; fumarate hydratase, class II: fumC (AU40_09150).
8. (S)-Malate <=> Oxaloacetate. (S)-Malate + NAD+ <=> Oxaloacetate + NADH + H+ (R00342, EC 1.1.1.37). Catalysed by malate dehydrogenase: AU40_18315.

[Reaction sequence 6]
1. beta-D-Glucose 6-phosphate <=> D-Glucono-1,5-lactone 6-phosphate. Reaction R02736 (AU40_06490), as in step 1 of reaction sequence 1.
2. D-Glucono-1,5-lactone 6-phosphate <=> 6-Phospho-D-gluconate. Reaction R02035 (AU40_04200), as in step 2 of reaction sequence 1.
3. 6-Phospho-D-gluconate <=> 2-Dehydro-3-deoxy-6-phospho-D-gluconate. 6-Phospho-D-gluconate <=> 2-Dehydro-3-deoxy-6-phospho-D-gluconate + H2O (R02036, EC 4.2.1.12). Catalysed by phosphogluconate dehydratase: AU40_06495.
4. 2-Dehydro-3-deoxy-6-phospho-D-gluconate <=> D-Glyceraldehyde 3-phosphate + Pyruvate (R05605, EC 4.1.2.14). Catalysed by 2-dehydro-3-deoxyphosphogluconate aldolase / (4S)-4-hydroxy-2-oxoglutarate aldolase: AU40_06500; 2-dehydro-3-deoxy-phosphogluconate aldolase: AU40_20650.

[Reaction sequence 7]
1. Sulfate <=> Adenylyl sulfate. ATP + Sulfate <=> Diphosphate + Adenylyl sulfate (R00529, EC 2.7.7.4). Catalysed by sulfate adenylyltransferase subunit 1: cysN (AU40_15855); sulfate adenylyltransferase subunit 2: AU40_15860.
2. Adenylyl sulfate <=> 3'-Phosphoadenylyl sulfate. ATP + Adenylyl sulfate <=> ADP + 3'-Phosphoadenylyl sulfate (R00509, EC 2.7.1.25). Catalysed by adenylylsulfate kinase: AU40_15850.
3. 3'-Phosphoadenylyl sulfate <=> Sulfite. Thioredoxin + 3'-Phosphoadenylyl sulfate <=> Thioredoxin disulfide + Sulfite + Adenosine 3',5'-bisphosphate (R02021, EC 1.8.4.8). Catalysed by phosphoadenosine phosphosulfate reductase: AU40_15920.
4. Sulfite <=> Hydrogen sulfide. Hydrogen sulfide + 3 NADP+ + 3 H2O <=> Sulfite + 3 NADPH + 3 H+ (R00858, EC 1.8.1.2). Catalysed by sulfite reductase (NADPH) flavoprotein alpha-component: cysJ (AU40_15930); sulfite reductase (NADPH) hemoprotein beta-component: AU40_15925; anaerobic sulfite reductase subunit C: AU40_14420; anaerobic sulfite reductase subunit A: AU40_14410; anaerobic sulfite reductase subunit B: AU40_14415.

[Reaction sequence 8]
1. Nitrate => Nitrite. Nitrite + Acceptor + H2O <=> Nitrate + Reduced acceptor (R00798, EC 1.7.99.-). Catalysed by nitrate reductase / nitrite oxidoreductase, alpha subunit: narZ (AU40_07375), narZ (AU40_08560); nitrate reductase / nitrite oxidoreductase, beta subunit: narH (AU40_07380), narH (AU40_08555); nitrate reductase gamma subunit: narI (AU40_07390), narI (AU40_08545); nitrate reductase (cytochrome): AU40_12700; nitrate reductase (cytochrome), electron transfer subunit: napB (AU40_12685). Alternatively: Nitrate + Hydroquinone <=> Nitrite + Quinone + H2O (R09497, EC 1.7.5.1). Catalysed by nitrate reductase / nitrite oxidoreductase, alpha subunit: narZ; nitrate reductase / nitrite oxidoreductase, beta subunit: narH; nitrate reductase gamma subunit: narI. Alternatively: 2 Ferrocytochrome + Nitrate <=> 2 Ferricytochrome + Nitrite + H2O (R03071, EC 1.9.6.1). Catalysed by nitrate reductase (cytochrome): AU40_12700.
2. Nitrite <=> Ammonia. Ammonia + 3 NAD+ + 2 H2O <=> Nitrite + 3 NADH + 3 H+ (R00787, EC 1.7.1.15). Catalysed by nitrite reductase (NADH) large subunit: AU40_18985; nitrite reductase (NADH) small subunit: nirD (AU40_18990). Alternatively: Ammonia + 2 H2O + 6 Ferricytochrome c <=> Nitrite + 6 Ferrocytochrome c + 6 H+ (R05712, EC 1.7.2.2). Catalysed by nitrite reductase (cytochrome c-552): nrfA (AU40_23390).

[Reaction sequence 9]
1. Acetyl-CoA <=> Acetyl phosphate. Acetyl-CoA + Orthophosphate <=> CoA + Acetyl phosphate (R00230, EC 2.3.1.8). Catalysed by phosphate acetyltransferase: AU40_13150.
2. Acetyl phosphate <=> Acetate. ATP + Acetate <=> ADP + Acetyl phosphate (R00315, EC 2.7.2.1). Catalysed by acetate kinase: AU40_13145.

[Reaction sequence 10 (genes listed for only part of it)]
1. CO2 + D-Ribulose 1,5-bisphosphate <=> 3-Phospho-D-glycerate. Reaction R00024. No gene is listed for this step.
2. 3-Phospho-D-glycerate <=> 3-Phospho-D-glyceroyl phosphate. ATP + 3-Phospho-D-glycerate <=> ADP + 3-Phospho-D-glyceroyl phosphate (R01512, EC 2.7.2.3). Catalysed by phosphoglycerate kinase: AU40_16695.
3. 3-Phospho-D-glyceroyl phosphate <=> D-Glyceraldehyde 3-phosphate. D-Glyceraldehyde 3-phosphate + Orthophosphate + NAD+ <=> 3-Phospho-D-glyceroyl phosphate + NADH + H+ (R01061, EC 1.2.1.12). Catalysed by glyceraldehyde 3-phosphate dehydrogenase (phosphorylating): AU40_10185.
4. D-Glyceraldehyde 3-phosphate <=> Glycerone phosphate (R01015, EC 5.3.1.1). Catalysed by triosephosphate isomerase (TIM): AU40_22350.
5. D-Glyceraldehyde 3-phosphate + Glycerone phosphate <=> D-Fructose 1,6-bisphosphate. D-Fructose 1,6-bisphosphate <=> Glycerone phosphate + D-Glyceraldehyde 3-phosphate (R01068, EC 4.1.2.13). Catalysed by fructose-bisphosphate aldolase, class II: AU40_16690; fructose-bisphosphate aldolase, class I: AU40_12075.
6. D-Fructose 1,6-bisphosphate <=> D-Fructose 6-phosphate. D-Fructose 1,6-bisphosphate + H2O <=> D-Fructose 6-phosphate + Orthophosphate (R00762, EC 3.1.3.11). Catalysed by fructose-1,6-bisphosphatase II: AU40_22375; fructose-1,6-bisphosphatase I: AU40_24155.
7. D-Fructose 6-phosphate + D-Glyceraldehyde 3-phosphate <=> D-Erythrose 4-phosphate + D-Xylulose 5-phosphate. Reaction R01067 (AU40_13160, AU40_13165, AU40_13960, AU40_16730), as in step 8 of reaction sequence 1.
8. D-Erythrose 4-phosphate + Glycerone phosphate <=> Sedoheptulose 1,7-bisphosphate. Sedoheptulose 1,7-bisphosphate <=> Glycerone phosphate + D-Erythrose 4-phosphate (R01829, EC 4.1.2.13). Catalysed by fructose-bisphosphate aldolase, class II: AU40_16690; fructose-bisphosphate aldolase, class I: AU40_12075.
9. From the product of step 7: D-Erythrose 4-phosphate + D-Fructose 6-phosphate <=> Sedoheptulose 7-phosphate + D-Glyceraldehyde 3-phosphate. Reaction R08575 (AU40_00025, AU40_13955), as in step 7 of reaction sequence 1.
10. From the product of step 8: Sedoheptulose 1,7-bisphosphate <=> Sedoheptulose 7-phosphate. Reaction R01845. No gene is listed for this step.
11. Sedoheptulose 7-phosphate + D-Glyceraldehyde 3-phosphate <=> D-Ribose 5-phosphate + D-Xylulose 5-phosphate. Reaction R01641 (AU40_13160, AU40_13165, AU40_13960, AU40_16730), as in step 6 of reaction sequence 1.
12. D-Ribose 5-phosphate <=> D-Ribulose 5-phosphate. Reaction R01056 (AU40_16650), as in step 5 of reaction sequence 1.
13. From the product of step 11: D-Xylulose 5-phosphate <=> D-Ribulose 5-phosphate. Reaction R01529 (AU40_19030, AU40_22345), as in step 4 of reaction sequence 1.
14. D-Ribulose 5-phosphate <=> D-Ribulose 1,5-bisphosphate. ATP + D-Ribulose 5-phosphate <=> ADP + D-Ribulose 1,5-bisphosphate (R01523, EC 2.7.1.19). Catalysed by phosphoribulokinase: AU40_18925.

[Reaction sequence 11 (genes listed for only part of it)]
1. Acetyl-CoA <=> Pyruvate. 2 Reduced ferredoxin + Acetyl-CoA + CO2 + 2 H+ <=> 2 Oxidized ferredoxin + Pyruvate + CoA (R01196, EC 1.2.7.1). Catalysed by pyruvate-ferredoxin/flavodoxin oxidoreductase: AU40_08160. Alternatively: Pyruvate + CoA + Oxidized flavodoxin <=> Acetyl-CoA + CO2 + Reduced flavodoxin (R10866, EC 1.2.8.1). Catalysed by pyruvate-ferredoxin/flavodoxin oxidoreductase: AU40_08160.
2. Pyruvate <=> Phosphoenolpyruvate. ATP + Pyruvate + H2O <=> AMP + Phosphoenolpyruvate + Orthophosphate (R00199, EC 2.7.9.2). Catalysed by pyruvate, water dikinase: AU40_09800.
3. Phosphoenolpyruvate <=> Oxaloacetate. Orthophosphate + Oxaloacetate <=> H2O + Phosphoenolpyruvate + CO2 (R00345, EC 4.1.1.31). Catalysed by phosphoenolpyruvate carboxylase: AU40_22600.
4. Oxaloacetate <=> (S)-Malate. Reaction R00342 (AU40_18315), as in step 8 of reaction sequence 5.
5. (S)-Malate <=> Fumarate. Reaction R01082 (AU40_09580, AU40_09155, AU40_23535, AU40_04080, AU40_04075, fumC), as in step 7 of reaction sequence 5.
6. Fumarate <=> Succinate. Reaction R02164 (sdhA, sdhB, sdhC, sdhD, AU40_23775, AU40_23770, AU40_23765, AU40_23760), as in step 6 of reaction sequence 5.
7. Succinate <=> Succinyl-CoA. ATP + Succinate + CoA <=> ADP + Orthophosphate + Succinyl-CoA (R00405, EC 6.2.1.5). Catalysed by succinyl-CoA synthetase alpha subunit: AU40_03950; succinyl-CoA synthetase beta subunit: sucC (AU40_03945).
8. Succinyl-CoA <=> 2-Oxoglutarate. Reaction R01197. No gene is listed for this step.
9. 2-Oxoglutarate <=> Isocitrate. Isocitrate + NADP+ <=> 2-Oxoglutarate + CO2 + NADPH + H+ (R00267, EC 1.1.1.42). Catalysed by isocitrate dehydrogenase: AU40_10480.
10. Isocitrate <=> cis-Aconitate. Isocitrate <=> cis-Aconitate + H2O (R01900, EC 4.2.1.3). Catalysed by aconitate hydratase 2 / 2-methylisocitrate dehydratase: AU40_00950; aconitate hydratase A / 2-methylisocitrate dehydratase: AU40_07680.
11. cis-Aconitate <=> Citrate. Citrate <=> cis-Aconitate + H2O (R01325, EC 4.2.1.3). Catalysed by aconitate hydratase 2 / 2-methylisocitrate dehydratase: AU40_00950; aconitate hydratase A / 2-methylisocitrate dehydratase: AU40_07680.
12. Citrate <=> (3S)-Citryl-CoA. Reaction R01322. No gene is listed for this step.
13. (3S)-Citryl-CoA <=> Oxaloacetate + Acetyl-CoA. Reaction R00354. No gene is listed for this step.

[Reaction sequence 12 (genes listed for only part of it)]
1. Acetyl-CoA <=> Pyruvate. Reaction R01196 (AU40_08160), as in step 1 of reaction sequence 11.
2. Pyruvate <=> Phosphoenolpyruvate. Reaction R00199 (AU40_09800), as in step 2 of reaction sequence 11.
3. Phosphoenolpyruvate <=> Oxaloacetate. Reaction R00345 (AU40_22600), as in step 3 of reaction sequence 11.
4. Oxaloacetate <=> (S)-Malate. Reaction R00342 (AU40_18315), as in step 8 of reaction sequence 5.
5. (S)-Malate <=> Fumarate. Reaction R01082 (AU40_09580, AU40_09155, AU40_23535, AU40_04080, AU40_04075, fumC), as in step 7 of reaction sequence 5.
6. Fumarate <=> Succinate. Reaction R02164 (sdhA, sdhB, sdhC, sdhD, AU40_23775, AU40_23770, AU40_23765, AU40_23760), as in step 6 of reaction sequence 5.
7. Succinate <=> Succinyl-CoA. Reaction R00405 (AU40_03950, sucC), as in step 7 of reaction sequence 11.
8. Succinyl-CoA <=> Succinate semialdehyde. Reaction R09280. No gene is listed for this step.
9. Succinate semialdehyde <=> 4-Hydroxybutanoic acid. Reaction R09281. No gene is listed for this step.
10. 4-Hydroxybutanoic acid <=> 4-Hydroxybutyryl-CoA. Reaction R09279. No gene is listed for this step.
11. 4-Hydroxybutyryl-CoA <=> Crotonoyl-CoA. Reaction R10782. No gene is listed for this step.
12. Crotonoyl-CoA <=> (S)-3-Hydroxybutanoyl-CoA. (S)-3-Hydroxybutanoyl-CoA <=> Crotonoyl-CoA + H2O (R03026, EC 4.2.1.17). Catalysed by 3-hydroxyacyl-CoA dehydrogenase / enoyl-CoA hydratase / 3-hydroxybutyryl-CoA epimerase: fadJ (AU40_13425); 3-hydroxyacyl-CoA dehydrogenase / enoyl-CoA hydratase / 3-hydroxybutyryl-CoA epimerase / enoyl-CoA isomerase: fadB (AU40_21785).
13. (S)-3-Hydroxybutanoyl-CoA <=> Acetoacetyl-CoA. (S)-3-Hydroxybutanoyl-CoA + NAD+ <=> Acetoacetyl-CoA + NADH + H+ (R01975, EC 1.1.1.35). Catalysed by 3-hydroxyacyl-CoA dehydrogenase / enoyl-CoA hydratase / 3-hydroxybutyryl-CoA epimerase: fadJ; 3-hydroxyacyl-CoA dehydrogenase / enoyl-CoA hydratase / 3-hydroxybutyryl-CoA epimerase / enoyl-CoA isomerase: fadB.
14. Acetoacetyl-CoA <=> Acetyl-CoA. 2 Acetyl-CoA <=> CoA + Acetoacetyl-CoA (R00238, EC 2.3.1.16, 2.3.1.9). Catalysed by acetyl-CoA C-acetyltransferase: AU40_16375; acetyl-CoA acyltransferase: fadI (AU40_13430), fadA (AU40_21780).

[Reaction sequence 13 (genes listed for only part of it)]
1. D-Galacturonate <=> D-Tagaturonate (R01983, EC 5.3.1.12). Catalysed by glucuronate isomerase: AU40_17080.
2. D-Tagaturonate <=> D-Altronate. Reaction R02555. No gene is listed for this step.
3. D-Altronate <=> 2-Dehydro-3-deoxy-D-gluconate. D-Altronate <=> 2-Dehydro-3-deoxy-D-gluconate + H2O (R01540, EC 4.2.1.7). Catalysed by altronate dehydratase small subunit: AU40_03485; altronate dehydratase large subunit: AU40_03490.
4. 2-Dehydro-3-deoxy-D-gluconate <=> 2-Dehydro-3-deoxy-6-phospho-D-gluconate. ATP + 2-Dehydro-3-deoxy-D-gluconate <=> ADP + 2-Dehydro-3-deoxy-6-phospho-D-gluconate (R01541, EC 2.7.1.45). Catalysed by 2-dehydro-3-deoxygluconokinase: AU40_19730.
5. 2-Dehydro-3-deoxy-6-phospho-D-gluconate <=> Pyruvate + D-Glyceraldehyde 3-phosphate. Reaction R05605 (AU40_06500, AU40_20650), as in step 4 of reaction sequence 6.

[Further reactions]
  Acetyl-CoA <=> Malonyl-CoA. ATP + Acetyl-CoA + HCO3- <=> ADP + Orthophosphate + Malonyl-CoA (R00742, EC 6.4.1.2). Catalysed by acetyl-CoA carboxylase, biotin carboxylase subunit: AU40_18455; acetyl-CoA carboxylase carboxyl transferase subunit alpha: AU40_01350; acetyl-CoA carboxylase carboxyl transferase subunit beta: AU40_13305; acetyl-CoA carboxylase biotin carboxyl carrier protein: AU40_18450.
  3-Hydroxypropionyl-CoA <=> Propenoyl-CoA. 3-Hydroxypropionyl-CoA <=> Propenoyl-CoA + H2O (R03045, EC 4.2.1.17). Catalysed by 3-hydroxyacyl-CoA dehydrogenase / enoyl-CoA hydratase / 3-hydroxybutyryl-CoA epimerase: fadJ; 3-hydroxyacyl-CoA dehydrogenase / enoyl-CoA hydratase / 3-hydroxybutyryl-CoA epimerase / enoyl-CoA isomerase: fadB.
  Propenoyl-CoA <=> Propanoyl-CoA. Propanoyl-CoA + NADP+ <=> Propenoyl-CoA + NADPH + H+ (R00919, EC 1.3.1.-). Catalysed by acrylyl-CoA reductase (NADPH): AU40_18425.
  3-Methylfumaryl-CoA <=> (3S)-Citramalyl-CoA. 3-Methylfumaryl-CoA + H2O <=> (3S)-Citramalyl-CoA (R09282, EC 4.2.1.153). Catalysed by 3-methylfumaryl-CoA hydratase: AU40_04625.
  Acetaldehyde <=> Acetyl-CoA. Acetaldehyde + CoA + NAD+ <=> Acetyl-CoA + NADH + H+ (R00228, EC 1.2.1.10). Catalysed by aldehyde dehydrogenase: AU40_13905; acetaldehyde dehydrogenase / alcohol dehydrogenase: AU40_07470.
  Oxaloacetate + Acetyl-CoA <=> Citrate. Citrate + CoA <=> Acetyl-CoA + H2O + Oxaloacetate (R00351, EC 2.3.3.1, 2.3.3.5). Catalysed by citrate synthase: gltA (AU40_03890); 2-methylcitrate synthase: AU40_01995.
  Isocitrate <=> Oxalosuccinate. Isocitrate + NADP+ <=> Oxalosuccinate + NADPH + H+ (R01899, EC 1.1.1.42). Catalysed by isocitrate dehydrogenase: AU40_10480.
  Oxalosuccinate <=> 2-Oxoglutarate. Oxalosuccinate <=> 2-Oxoglutarate + CO2 (R00268, EC 1.1.1.42). Catalysed by isocitrate dehydrogenase: AU40_10480.
  2-Oxoglutarate <=> L-Glutamate. L-Glutamate + NADP+ + H2O <=> 2-Oxoglutarate + Ammonia + NADPH + H+ (R00248, EC 1.4.1.13, 1.4.1.3, 1.4.1.4). Catalysed by glutamate dehydrogenase (NAD(P)+): AU40_07195; glutamate dehydrogenase (NADP+): AU40_10090; glutamate synthase (NADPH) large chain: gltB (AU40_18155); glutamate synthase (NADPH) small chain: AU40_18160.
  L-Lysine <=> D-Lysine (R00460, EC 5.1.1.10). Catalysed by amino-acid racemase: AU40_16355.
  2-Oxoadipate <=> (R)-2-Hydroxyglutarate. 2-Oxoadipate + Oxygen <=> (R)-2-Hydroxyglutarate + CO2 (R13011, EC 1.13.11.93). Catalysed by 2-oxoadipate dioxygenase/decarboxylase: AU40_08305.
  (R)-2-Hydroxyglutarate <=> 2-Oxoglutarate (R13036, EC 1.1.-.-). Catalysed by (R)-2-hydroxyglutarate dehydrogenase: AU40_09705.
  Glycine <=> L-Serine. 5,10-Methylenetetrahydrofolate + Glycine + H2O <=> Tetrahydrofolate + L-Serine (R00945, EC 2.1.2.1). Catalysed by glycine hydroxymethyltransferase: AU40_14445, glyA (AU40_22510).
  Hydroxypyruvate <=> D-Glycerate. D-Glycerate + NAD+ <=> Hydroxypyruvate + NADH + H+ (R01388, EC 1.1.1.81). Catalysed by glyoxylate/hydroxypyruvate/2-ketogluconate reductase: AU40_19945; glyoxylate/hydroxypyruvate reductase: ghrA (AU40_11090).
  D-Glycerate <=> 2-Phospho-D-glycerate. D-Glycerate + ATP <=> 2-Phospho-D-glycerate + ADP (R08572, EC 2.7.1.165). Catalysed by glycerate 2-kinase: AU40_02835, AU40_14055, AU40_16030, AU40_17720.
  2-Phospho-D-glycerate <=> Phosphoenolpyruvate. 2-Phospho-D-glycerate <=> Phosphoenolpyruvate + H2O (R00658, EC 4.2.1.11). Catalysed by enolase 1/2/3: eno (AU40_15965).
  5-Carboxy-2-pentenoyl-CoA <=> (3S)-3-Hydroxyadipyl-CoA. 5-Carboxy-2-pentenoyl-CoA + H2O <=> (3S)-3-Hydroxyadipyl-CoA (R06942, EC 4.2.1.17). Catalysed by 3-hydroxyacyl-CoA dehydrogenase / enoyl-CoA hydratase / 3-hydroxybutyryl-CoA epimerase: fadJ; 3-hydroxyacyl-CoA dehydrogenase / enoyl-CoA hydratase / 3-hydroxybutyryl-CoA epimerase / enoyl-CoA isomerase: fadB.
  (3S)-3-Hydroxyadipyl-CoA <=> 3-Oxoadipyl-CoA. (3S)-3-Hydroxyadipyl-CoA + NAD+ <=> 3-Oxoadipyl-CoA + NADH + H+ (R06941, EC 1.1.1.35). Catalysed by 3-hydroxyacyl-CoA dehydrogenase / enoyl-CoA hydratase / 3-hydroxybutyryl-CoA epimerase: fadJ; 3-hydroxyacyl-CoA dehydrogenase / enoyl-CoA hydratase / 3-hydroxybutyryl-CoA epimerase / enoyl-CoA isomerase: fadB.
  3-Oxoadipyl-CoA <=> Succinyl-CoA. Succinyl-CoA + Acetyl-CoA <=> CoA + 3-Oxoadipyl-CoA (R00829, EC 2.3.1.16). Catalysed by acetyl-CoA acyltransferase: fadI, fadA.
  Acetate <=> Acetyl-CoA. ATP + Acetate + CoA <=> AMP + Diphosphate + Acetyl-CoA (R00235, EC 6.2.1.1). Catalysed by acetyl-CoA synthetase: AU40_23380.
  CO2 <=> Formate. CO2 + Hydrogen <=> Formate (R12754, EC 1.17.98.5). Catalysed by formate dehydrogenase (hydrogenase) / hydrogen-dependent carbon dioxide reductase: AU40_23440, AU40_23445.
  10-Formyltetrahydrofolate <=> 5,10-Methenyltetrahydrofolate. 5,10-Methenyltetrahydrofolate + H2O <=> 10-Formyltetrahydrofolate + H+ (R01655, EC 3.5.4.9). Catalysed by methylenetetrahydrofolate dehydrogenase (NADP+) / methenyltetrahydrofolate cyclohydrolase: AU40_02925.
  5,10-Methenyltetrahydrofolate <=> 5,10-Methylenetetrahydrofolate. 5,10-Methylenetetrahydrofolate + NADP+ <=> 5,10-Methenyltetrahydrofolate + NADPH (R01220, EC 1.5.1.5). Catalysed by methylenetetrahydrofolate dehydrogenase (NADP+) / methenyltetrahydrofolate cyclohydrolase: AU40_02925.
  5,10-Methylenetetrahydrofolate <=> 5-Methyltetrahydrofolate. 5-Methyltetrahydrofolate + NAD+ <=> 5,10-Methylenetetrahydrofolate + NADH + H+ (R07168, EC 1.5.1.54). Catalysed by methylenetetrahydrofolate reductase (NADH): metF (AU40_22530).
  (2R)-3-Sulfolactate <=> 3-Sulfopyruvate. (2R)-3-Sulfolactate + NAD+ <=> 3-Sulfopyruvate + NADH + H+ (R07136, EC 1.1.1.37). Catalysed by malate dehydrogenase: AU40_18315.
  D-Galactonate <=> 2-Dehydro-3-deoxy-D-galactonate. D-Galactonate <=> 2-Dehydro-3-deoxy-D-galactonate + H2O (R03033, EC 4.2.1.6). Catalysed by galactonate dehydratase: AU40_20975.
  L-Aspartate <=> 4-Phospho-L-aspartate. ATP + L-Aspartate <=> ADP + 4-Phospho-L-aspartate (R00480, EC 2.7.2.4). Catalysed by aspartate kinase: AU40_23065; bifunctional aspartokinase / homoserine dehydrogenase 1: thrA (AU40_25160); bifunctional aspartokinase / homoserine dehydrogenase 2: metL (AU40_22480).
  4-Phospho-L-aspartate <=> L-Aspartate 4-semialdehyde. L-Aspartate 4-semialdehyde + Orthophosphate + NADP+ <=> 4-Phospho-L-aspartate + NADPH + H+ (R02291, EC 1.2.1.11). Catalysed by aspartate-semialdehyde dehydrogenase: AU40_19325.
  D-Fructose 6-phosphate <=> D-Fructose 1,6-bisphosphate. ATP + D-Fructose 6-phosphate <=> ADP + D-Fructose 1,6-bisphosphate (R00756, EC 2.7.1.11). Catalysed by 6-phosphofructokinase 1: AU40_22255; 6-phosphofructokinase 2: AU40_09930.
  Oxaloacetate <=> Phosphoenolpyruvate. ATP + Oxaloacetate <=> ADP + Phosphoenolpyruvate + CO2 (R00341, EC 4.1.1.49). Catalysed by phosphoenolpyruvate carboxykinase (ATP): AU40_19135.
  (S)-Malate <=> Pyruvate + CO2. (S)-Malate + NADP+ <=> Pyruvate + CO2 + NADPH + H+ (R00216, EC 1.1.1.40). Catalysed by malate dehydrogenase (oxaloacetate-decarboxylating)(NADP+): AU40_13945.
  Acetaldehyde <=> Acetate. Acetaldehyde + NADP+ + H2O <=> Acetate + NADPH + H+ (R00711, EC 1.2.1.-). Catalysed by aldehyde dehydrogenase: AU40_20145.
  Ethylene glycol <=> Glycolaldehyde. Ethylene glycol + NAD+ <=> Glycolaldehyde + NADH + H+ (R01781, EC 1.1.1.77). Catalysed by lactaldehyde reductase: AU40_16110.
  Glycolate <=> Glyoxylate. Glycolate + NADP+ <=> Glyoxylate + NADPH + H+ (R00465, EC 1.1.1.79). Catalysed by glyoxylate/hydroxypyruvate/2-ketogluconate reductase: AU40_19945; glyoxylate/hydroxypyruvate reductase: ghrA.
  (S)-Malate <=> Glyoxylate. (S)-Malate + CoA <=> Acetyl-CoA + H2O + Glyoxylate (R00472, EC 2.3.3.9). Catalysed by malate synthase: AU40_22955.
  Pyruvate <=> Phosphoenolpyruvate. ATP + Pyruvate <=> ADP + Phosphoenolpyruvate (R00200, EC 2.7.1.40). Catalysed by pyruvate kinase: AU40_06480, AU40_09635.
  Phosphonoacetaldehyde <=> Acetaldehyde. Phosphonoacetaldehyde + H2O <=> Acetaldehyde + Orthophosphate (R00747, EC 3.11.1.1). Catalysed by phosphonoacetaldehyde hydrolase: AU40_02345.
  Pyruvate <=> Acetyl-CoA. Pyruvate + CoA + NAD+ <=> Acetyl-CoA + CO2 + NADH + H+ (R00209, EC 1.2.1.104). Catalysed by pyruvate dehydrogenase E1 component: aceE (AU40_00905); dihydrolipoyl dehydrogenase: AU40_00920; pyruvate dehydrogenase E2 component (dihydrolipoyllysine-residue acetyltransferase): aceF (AU40_00910).
  Pyruvate <=> Acetyl-CoA. Acetyl-CoA + Formate <=> CoA + Pyruvate (R00212, EC 2.3.1.54). Catalysed by formate C-acetyltransferase: AU40_05060, AU40_17680.
  Pyruvate + Succinate semialdehyde <=> 2,4-Dihydroxyhept-2-enedioate. Succinate semialdehyde + Pyruvate <=> 2,4-Dihydroxyhept-2-enedioate (R01647, EC 4.1.2.52). Catalysed by 4-hydroxy-2-oxoheptanedioate aldolase: AU40_05610.
  Succinate semialdehyde <=> Succinate. Succinate semialdehyde + NAD+ + H2O <=> Succinate + NADH + H+ (R00713, EC 1.2.1.16, 1.2.1.24). Catalysed by succinate-semialdehyde dehydrogenase / glutarate-semialdehyde dehydrogenase: gabD, AU40_24715; succinate-semialdehyde dehydrogenase: AU40_08835.
  Succinate semialdehyde <=> Succinate. Succinate semialdehyde + NADP+ + H2O <=> Succinate + NADPH + H+ (R00714, EC 1.2.1.16, 1.2.1.79). Catalysed by succinate-semialdehyde dehydrogenase / glutarate-semialdehyde dehydrogenase: gabD, AU40_24715; succinate-semialdehyde dehydrogenase: AU40_08835.
  L-Glutamate <=> L-Glutamine. 2 L-Glutamate + NADP+ <=> L-Glutamine + 2-Oxoglutarate + NADPH + H+ (R00114, EC 1.4.1.13). Catalysed by glutamate synthase (NADPH) large chain: gltB; glutamate synthase (NADPH) small chain: AU40_18160.
  L-Glutamate <=> 2-Oxoglutarate. L-Glutamate + NAD+ + H2O <=> 2-Oxoglutarate + Ammonia + NADH + H+ (R00243, EC 1.4.1.3). Catalysed by glutamate dehydrogenase (NAD(P)+): AU40_07195.

Name of this pathway: Microbial metabolism in diverse environments - Salmonella enterica subsp. enterica serovar Enteritidis EC20090531
KEGG pathway senq01120
Class: Pathway map
